One subsystem of Dorea longicatena DSM 13814 (cgj-tang/MAMBO_MCMC_run), a genome-scale metabolic model of Dorea longicatena DSM 13814: 3 reactions and 4 genes.
The model file names no subsystems; reactions are grouped by the subsystem or pathway that their identifiers have in BiGG, VMH, KEGG or MetaCyc, so a group may be only a fragment of its pathway.

1. D-Fructose-6-phosphate D-erythrose-4-phosphate-lyase, EC 4.1.2.22
   D-Fructose 6-phosphate + phosphate → Acetyl phosphate + D-Erythrose 4-phosphate + H2O  (cytosol)
   Genes: 0000000.0.peg.1693

2. D-Fructose 1-phosphate D-glyceraldehyde-3-phosphate-lyase, EC 4.1.2.13
   D-Fructose 1-phosphate ⇌ Dihydroxyacetone phosphate + D-Glyceraldehyde  (cytosol)
   Genes: 0000000.0.peg.1989 or 0000000.0.peg.2309

3. Alpha-galactosidase (EC 3.2.1.22)
   H2O + mannotriose (beta-1,4) ⇌ D-Galactose + Melibiose  (cytosol)
   Genes: 0000000.0.peg.1547

Subsystem: Fructose and mannose metabolism